Riboflavin metabolism - Mycoplasmopsis bovis CQ-W70
KEGG pathway mbq00740
Organism: Mycoplasmopsis bovis CQ-W70 (Prokaryotes > Bacteria > Mycoplasmatota > Mycoplasmopsis)
Genes are placed on KEGG's reference pathway by orthology. The organism may not use every step.
Only part of this genome's gene assignments is listed here.
Class: Metabolism > Metabolism of cofactors and vitamins

[Reactions]
  Riboflavin => FMN. ATP + Riboflavin <=> ADP + FMN (R00549, EC 2.7.1.26). Catalysed by riboflavin kinase / FMN adenylyltransferase: K668_01245.
  FMN => FAD. ATP + FMN <=> Diphosphate + FAD (R00161, EC 2.7.7.2). Catalysed by riboflavin kinase / FMN adenylyltransferase: K668_01245.
